Cardiolipin Biosynthesis CL(12:0/i-15:0/i-17:0/24:0) (SMP0621015)

Organism: Rattus norvegicus
Category: Metabolite Pathway / Metabolic
Propagated by homology from SMP0194088

Summary:
Cardiolipin (CL) is an important component of the inner mitochondrial membrane where it constitutes about 20% of the total lipid composition. It is essential for the optimal function of numerous enzymes that are involved in mitochondrial energy metabolism (Wikipedia). Cardiolipin biosynthesis occurs mainly in the mitochondria, but there also exists an alternative synthesis route for CDP-diacylglycerol that takes place in the endoplasmic reticulum. This second route may supplement this pathway. All membrane-localized enzymes are coloured dark green in the image. First, dihydroxyacetone phosphate (or glycerone phosphate) from glycolysis is used by the cytosolic enzyme glycerol-3-phosphate dehydrogenase [NAD(+)] to synthesize sn-glycerol 3-phosphate. Second, the mitochondrial outer membrane enzyme glycerol-3-phosphate acyltransferase esterifies an acyl-group to the sn-1 position of sn-glycerol 3-phosphate to form 1-acyl-sn-glycerol 3-phosphate (lysophosphatidic acid or LPA). Third, the enzyme 1-acyl-sn-glycerol-3-phosphate acyltransferase converts LPA into phosphatidic acid (PA or 1,2-diacyl-sn-glycerol 3-phosphate) by esterifying an acyl-group to the sn-2 position of the glycerol backbone. PA is then transferred to the inner mitochondrial membrane to continue cardiolipin synthesis. Fourth, magnesium-dependent phosphatidate cytidylyltransferase catalyzes the conversion of PA into CDP-diacylglycerol. Fifth, CDP-diacylglycerol--glycerol-3-phosphate 3-phosphatidyltransferase synthesizes phosphatidylglycerophosphate (PGP). Sixth, phosphatidylglycerophosphatase and protein-tyrosine phosphatase dephosphorylates PGP to form phosphatidylglycerol (PG). Last, cardiolipin synthase catalyzes the synthesis of cardiolipin by transferring a phosphatidyl group from a second CDP-diacylglycerol to PG. It requires a divalent metal cation cofactor.

References:
PMID 15057822, PMID 22673903, PMID 15489334, PMID 15632090